One subsystem of EMBL GEMs Agrobacterium rhizogenes OK036, a genome-scale metabolic model of Agrobacterium rhizogenes OK036: 46 reactions and 46 genes.
The model file names no subsystems; reactions are grouped by the subsystem or pathway that their identifiers have in BiGG, VMH, KEGG or MetaCyc, so a group may be only a fragment of its pathway.

reaction | equation | compartment | EC | gene rule | PMID
Calcium (Ca+2) transport out via proton antiport (periplasm) | Calcium [cytosol] + H+ [periplasm] => H+ [cytosol] + Calcium [periplasm] | several | - | WP_034476722.1 or WP_051982883.1 | -
Chloride transport out via proton antiport (2:1) (periplasm) | H+ [cytosol] + 2 Chloride [periplasm] => 2 Chloride [cytosol] + H+ [periplasm] | several | - | WP_034477225.1 or WP_034487927.1 | -
Cuprous Oxidase (Cu+1) | 4 Cu+ + 4 H+ + O2 => 4 Cu2+ + 2 H2O | periplasm | 1.16.3 | WP_034484037.1 or WP_034487336.1 | -
Copper transport in via permease (no H+) | Cu2+ [periplasm] => Cu2+ [cytosol] | several | - | - | -
Copper (Cu+2) ABC transporter (periplasm) | ATP [cytosol] + Cu2+ [cytosol] + H2O [cytosol] => ADP [cytosol] + H+ [cytosol] + Phosphate [cytosol] + Cu2+ [periplasm] | several | 3.6.3.4 | WP_034480328.1 or WP_064742006.1 | -
Glycosyl transferase | Enterochelin + UDPglucose => H+ + UDP + Enterobactin monoglycosylated | cytosol | - | - | -
Glycosyl transferase | UDPglucose + Enterobactin monoglycosylated => H+ + UDP + Salmochelin-S4 | cytosol | - | - | -
FMNH2-dependent monooxygenase | Reduced FMN + Isethionic acid + O2 => FMN + Glycolaldehyde + H+ + H2O + Sulfite | cytosol | 1.14.14.5 | WP_034477319.1 | -
FMNH2-dependent monooxygenase (methanesulfonate) | Reduced FMN + Methanesulfonate + O2 => Formaldehyde + FMN + H+ + H2O + Sulfite | cytosol | 1.14.14.5 | WP_034477319.1 | -
FMNH2-dependent monooxygenase (ethanesulfonate) | Ethanesulfonate + Reduced FMN + O2 => Acetaldehyde + FMN + H+ + H2O + Sulfite | cytosol | - | WP_034477319.1 | -
FMNH2-dependent monooxygenase (butanesulfonate) | Butanesulfonate + Reduced FMN + O2 => Butanal + FMN + H+ + H2O + Sulfite | cytosol | 1.14.14.5 | WP_034477319.1 | -
FMNH2-dependent monooxygenase (sulfoacetate) | Reduced FMN + O2 + Sulfoacetate => FMN + Glyoxylate + H+ + H2O + Sulfite | cytosol | - | WP_034477319.1 | -
Enterochelin transport (secretion periplasm) | Enterochelin [periplasm] + H+ [periplasm] => H+ [cytosol] + Enterochelin [extracellular space] | several | - | WP_034487042.1 | -
Magnesium (+2) transport in via diffusion | Magnesium [periplasm] => Magnesium [cytosol] | several | - | WP_034488265.1 | -
Magnesium (Mg+2) ABC transporter (ubtake, periplasm) | ATP [cytosol] + H2O [cytosol] + Magnesium [periplasm] => ADP [cytosol] + H+ [cytosol] + Magnesium [cytosol] + Phosphate [cytosol] | several | 3.6.3.2 | WP_034487628.1 | -
Manganese (Mn+2) transport out via proton antiport (periplasm) | Mn2+ [cytosol] + H+ [periplasm] => H+ [cytosol] + Mn2+ [periplasm] | several | - | WP_034479003.1 or WP_034487772.1 | -
Molybdate transport via ABC system (periplasm) | ATP [cytosol] + H2O [cytosol] + Molybdate [periplasm] => ADP [cytosol] + H+ [cytosol] + Molybdate [cytosol] + Phosphate [cytosol] | several | 3.6.3.29 | (WP_034481247.1 and WP_034481249.1 and WP_034481251.1) or (WP_034479127.1 and WP_034479129.1 and WP_034479130.1 and WP_034479132.1) | -
Sodium transport out via proton antiport (cytoplasm to periplasm) | Sodium [cytosol] + H+ [periplasm] => H+ [cytosol] + Sodium [periplasm] | several | - | WP_034476071.1 or WP_034476722.1 or WP_034481151.1 or WP_051982861.1 or WP_051982883.1 or WP_051983321.1 | -
Ammonia reversible transport (periplasm) | Ammonium [periplasm] <=> Ammonium [cytosol] | several | - | WP_034481567.1 (can also be spontaneous) | -
Nitrite transport in via proton symport, reversible (periplasm) | H+ [periplasm] + Nitrite [periplasm] <=> H+ [cytosol] + Nitrite [cytosol] | several | - | WP_034483961.1 | -
O2 transport via diffusion (periplasm) | O2 [periplasm] <=> O2 [cytosol] | several | - | none (spontaneous) | -
Phosphate reversible transport via symport (periplasm) | H+ [periplasm] + Phosphate [periplasm] <=> H+ [cytosol] + Phosphate [cytosol] | several | - | WP_034478894.1 or WP_034489549.1 | -
Phosphate transport via ABC system (uptake, periplasm) | ATP [cytosol] + H2O [cytosol] + Phosphate [periplasm] => ADP [cytosol] + H+ [cytosol] + 2 Phosphate [cytosol] | several | 3.6.3.27 | WP_034487038.1 and WP_034487042.1 and WP_034489572.1 and WP_051983328.1 | -
Salmochelin S4 transport secretion periplasm | H+ [periplasm] + Salmochelin-S4 [periplasm] => H+ [cytosol] + Salmochelin-S4 [extracellular space] | several | - | - | -
Sulfate transport via ABC system (periplasm) | ATP [cytosol] + H2O [cytosol] + Sulfate [periplasm] => ADP [cytosol] + H+ [cytosol] + Phosphate [cytosol] + Sulfate [cytosol] | several | 3.6.3.25 | (WP_034481247.1 and WP_034481249.1 and WP_034481251.1) or (WP_034479127.1 and WP_034479129.1 and WP_034479130.1 and WP_034479132.1) | -
Thiosulfate transport via ABC system (periplasm) | ATP [cytosol] + H2O [cytosol] + Thiosulfate [periplasm] => ADP [cytosol] + H+ [cytosol] + Phosphate [cytosol] + Thiosulfate [cytosol] | several | 3.6.3.25 | WP_034479127.1 and WP_034479129.1 and WP_034479130.1 and WP_034479132.1 | -
Cadmium (Cd+2) ABC transporter (periplasm) | ATP [cytosol] + Cadmium [cytosol] + H2O [cytosol] => ADP [cytosol] + H+ [cytosol] + Phosphate [cytosol] + Cadmium [periplasm] | several | 3.6.3.46 | WP_064742006.1 | -
Cadmium (+2) transport in via permease (no H+) | Cadmium [periplasm] => Cadmium [cytosol] | several | - | - | -
Cadmium (Cd+2) transport out via proton antiport (periplasm) | Cadmium [cytosol] + H+ [periplasm] => H+ [cytosol] + Cadmium [periplasm] | several | - | WP_034479003.1 or WP_034487772.1 | -
Cobalt (Co+2) ABC transporter (periplasm) | ATP [cytosol] + Co2+ [cytosol] + H2O [cytosol] => ADP [cytosol] + H+ [cytosol] + Phosphate [cytosol] + Co2+ [periplasm] | several | - | WP_064742006.1 | -
Cobalt transport in via permease (no H+) | Co2+ [periplasm] => Co2+ [cytosol] | several | - | WP_034488265.1 | -
Cobalt (Co+2) transport out via proton antiport (periplasm) | Co2+ [cytosol] + H+ [periplasm] => H+ [cytosol] + Co2+ [periplasm] | several | - | WP_034479003.1 or WP_034487772.1 | -
Iron (II) transport via ABC system (periplasm) | ATP [cytosol] + H2O [cytosol] + Fe2+ [periplasm] => ADP [cytosol] + Fe2+ [cytosol] + H+ [cytosol] + Phosphate [cytosol] | several | - | WP_034484011.1 | -
Iron (Fe+2) transport out via proton antiport (periplasm) | Fe2+ [cytosol] + H+ [periplasm] => H+ [cytosol] + Fe2+ [periplasm] | several | - | WP_034479003.1 | -
Iron (II) transport in via proton symport (periplasm) | Fe2+ [periplasm] + H+ [periplasm] => Fe2+ [cytosol] + H+ [cytosol] | several | - | WP_034478899.1 | -
Ferroxidase | 4 Fe2+ + 4 H+ + O2 => 4 Fe3+ + 2 H2O | periplasm | 1.16.3.1 | WP_034484037.1 or WP_034487336.1 | -
Iron (III) transport via ABC system (periplasm to cytoplasm) | ATP [cytosol] + H2O [cytosol] + Fe3+ [periplasm] => ADP [cytosol] + Fe3+ [cytosol] + H+ [cytosol] + Phosphate [cytosol] | several | 3.6.3.30 | WP_034482873.1 and WP_034489558.1 and WP_080740396.1 | -
Potassium ABC transporter (periplasm) | ATP [cytosol] + H2O [cytosol] + Potassium [periplasm] => ADP [cytosol] + H+ [cytosol] + Potassium [cytosol] + Phosphate [cytosol] | several | 3.6.3.12 | WP_034479141.1 and WP_034479143.1 and WP_034479145.1 | -
Potassium transport out via proton antiport (periplasm) | Potassium [cytosol] + H+ [periplasm] => H+ [cytosol] + Potassium [periplasm] | several | - | WP_034476722.1 or WP_034479576.1 or WP_034481151.1 or WP_034488308.1 or WP_051982883.1 or WP_051983321.1 | -
Potassium transport in via proton symport (periplasm) | H+ [periplasm] + Potassium [periplasm] => H+ [cytosol] + Potassium [cytosol] | several | - | WP_034488262.1 | -
Nickle (Ni+2) ABC transporter (periplasm) | ATP [cytosol] + H2O [cytosol] + Nickel [cytosol] => ADP [cytosol] + H+ [cytosol] + Phosphate [cytosol] + Nickel [periplasm] | several | 3.6.3.24 | WP_064742006.1 | -
Nickel (+2) transport in via permease (no H+) | Nickel [periplasm] => Nickel [cytosol] | several | - | WP_034488265.1 | -
Nickle (Ni+2) transport out via proton antiport (periplasm) | Nickel [cytosol] + H+ [periplasm] => H+ [cytosol] + Nickel [periplasm] | several | - | WP_034479003.1 or WP_034487772.1 | -
Zinc (Zn+2) ABC transporter, efflux (periplasm) | ATP [cytosol] + H2O [cytosol] + Zinc [cytosol] => ADP [cytosol] + H+ [cytosol] + Phosphate [cytosol] + Zinc [periplasm] | several | 3.6.3.5 | WP_064742006.1 | -
Zinc (Zn+2) transport via ABC system (periplasm) | ATP [cytosol] + H2O [cytosol] + Zinc [periplasm] => ADP [cytosol] + H+ [cytosol] + Phosphate [cytosol] + Zinc [cytosol] | several | 3.6.3.5 | WP_034477264.1 and WP_034477266.1 and WP_034477268.1 | -
Zinc (Zn+2) transport out via proton antiport (periplasm) | Zinc [cytosol] + H+ [periplasm] => H+ [cytosol] + Zinc [periplasm] | several | - | WP_034479003.1 or WP_034487772.1 | -

Genes: WP_034476722.1, WP_051982883.1, WP_064742006.1, WP_034479003.1, WP_034487772.1, WP_034477225.1, WP_034487927.1, WP_034488265.1, WP_034484037.1, WP_034487336.1, WP_034480328.1, WP_034477319.1, WP_034484011.1, WP_034478899.1, WP_034482873.1, WP_034489558.1, WP_080740396.1, WP_034487042.1, WP_034479141.1, WP_034479143.1, WP_034479145.1, WP_034488262.1, WP_034479576.1, WP_034481151.1, WP_034488308.1, WP_051983321.1, WP_034487628.1, WP_034481247.1, WP_034481249.1, WP_034481251.1, WP_034479127.1, WP_034479129.1, WP_034479130.1, WP_034479132.1, WP_034476071.1, WP_051982861.1, WP_034481567.1, WP_034483961.1, WP_034478894.1, WP_034489549.1, WP_034487038.1, WP_034489572.1, WP_051983328.1, WP_034477264.1, WP_034477266.1, WP_034477268.1

Subsystem: Inorganic Ion Transport and Metabolism